Biosynthesis of secondary metabolites - Capnocytophaga canimorsus (part 2 of 2)
KEGG pathway ccm01110
Organism: Capnocytophaga canimorsus (Prokaryotes > Bacteria > Bacteroidota > Capnocytophaga)
Genes are placed on KEGG's reference pathway by orthology. The organism may not use every step.

## Further reactions
* trans,trans-Farnesyl diphosphate <=> di-trans,poly-cis-Undecaprenyl diphosphate. trans,trans-Farnesyl diphosphate + 8 Isopentenyl diphosphate <=> di-trans,poly-cis-Undecaprenyl diphosphate + 8 Diphosphate (R06447, EC 2.5.1.31). Catalysed by undecaprenyl diphosphate synthase: Ccan_09060.
* trans,trans-Farnesyl diphosphate <=> all-trans-Octaprenyl diphosphate. trans,trans-Farnesyl diphosphate + 5 Isopentenyl diphosphate <=> all-trans-Octaprenyl diphosphate + 5 Diphosphate (R09248, EC 2.5.1.90). Catalysed by octaprenyl-diphosphate synthase: Ccan_23640.
* Acyl-carrier protein + Malonyl-CoA <=> Malonyl-[acyl-carrier protein]. Malonyl-CoA + Acyl-carrier protein <=> CoA + Malonyl-[acyl-carrier protein] (R01626, EC 2.3.1.39). Catalysed by [acyl-carrier-protein] S-malonyltransferase: Ccan_14010.
* Acetyl-CoA <=> Malonyl-CoA. ATP + Acetyl-CoA + HCO3- <=> ADP + Orthophosphate + Malonyl-CoA (R00742, EC 6.4.1.2). Catalysed by acetyl-CoA carboxylase, biotin carboxylase subunit: Ccan_02180; acetyl-CoA carboxylase carboxyl transferase subunit alpha: Ccan_08300; acetyl-CoA carboxylase carboxyl transferase subunit beta: Ccan_16620; acetyl-CoA carboxylase biotin carboxyl carrier protein: Ccan_02170.
* Acetate <=> Acetyl-CoA. ATP + Acetate + CoA <=> AMP + Diphosphate + Acetyl-CoA (R00235, EC 6.2.1.1). Catalysed by acetyl-CoA synthetase: Ccan_09210.
* cis-beta-D-Glucosyl-2-hydroxycinnamate <=> cis-2-Hydroxycinnamate. cis-beta-D-Glucosyl-2-hydroxycinnamate + H2O <=> cis-2-Hydroxycinnamate + D-Glucose (R04998, EC 3.2.1.21). Catalysed by beta-glucosidase: Ccan_14070.
* Malonyl-CoA <=> Dodecanoyl-[acyl-carrier protein]. Malonyl-CoA + Acetyl-CoA <=> Dodecanoyl-[acyl-carrier protein] (R11671). Catalysed by 3-oxoacyl-[acyl-carrier protein] reductase: Ccan_14700; [acyl-carrier-protein] S-malonyltransferase: Ccan_14010.
* L-Aspartate <=> Oxaloacetate. L-Aspartate + 2-Oxoglutarate <=> Oxaloacetate + L-Glutamate (R00355, EC 2.6.1.1). Catalysed by aspartate aminotransferase: Ccan_13360, Ccan_18440.
* Oxaloacetate <=> Phosphoenolpyruvate. ATP + Oxaloacetate <=> ADP + Phosphoenolpyruvate + CO2 (R00341, EC 4.1.1.49). Catalysed by phosphoenolpyruvate carboxykinase (ATP): Ccan_15480.
* Pyruvate <=> Phosphoenolpyruvate. ATP + Pyruvate <=> ADP + Phosphoenolpyruvate (R00200, EC 2.7.1.40). Catalysed by pyruvate kinase: Ccan_02730.
* Pyruvate <=> Acetyl-CoA. Pyruvate + CoA + NAD+ <=> Acetyl-CoA + CO2 + NADH + H+ (R00209, EC 1.2.1.104). Catalysed by pyruvate dehydrogenase E1 component subunit alpha: Ccan_09200; pyruvate dehydrogenase E1 component subunit beta: Ccan_06140; dihydrolipoyl dehydrogenase: Ccan_05180, Ccan_08480; pyruvate dehydrogenase E2 component (dihydrolipoyllysine-residue acetyltransferase): Ccan_09190.
* L-Tyrosine <=> 3-(4-Hydroxyphenyl)pyruvate. L-Tyrosine + 2-Oxoglutarate <=> 3-(4-Hydroxyphenyl)pyruvate + L-Glutamate (R00734, EC 2.6.1.1, 2.6.1.9). Catalysed by aspartate aminotransferase: Ccan_13360, Ccan_18440; histidinol-phosphate aminotransferase: Ccan_23220.
* Dimethylallyl diphosphate <=> tRNA containing 6-isopentenyladenosine. Dimethylallyl diphosphate + tRNA adenine <=> Diphosphate + tRNA containing 6-isopentenyladenosine (R01122, EC 2.5.1.75). Catalysed by tRNA dimethylallyltransferase: Ccan_10310.
* 2-Oxoglutarate <=> Succinyl-CoA. 2-Oxoglutarate + CoA + NAD+ <=> Succinyl-CoA + CO2 + NADH + H+ (R08549, EC 1.2.1.105). Catalysed by 2-oxoglutarate dehydrogenase E1 component: Ccan_02880; dihydrolipoyl dehydrogenase: Ccan_05180, Ccan_08480; 2-oxoglutarate dehydrogenase E2 component (dihydrolipoamide succinyltransferase): Ccan_01940, Ccan_07050.
* Uroporphyrinogen I <=> Coproporphyrinogen I. Uroporphyrinogen I <=> Coproporphyrinogen I + 4 CO2 (R04972, EC 4.1.1.37). Catalysed by uroporphyrinogen decarboxylase: Ccan_20670.
* Heme <=> Heme O. Heme + H2O + trans,trans-Farnesyl diphosphate <=> Heme O + Diphosphate (R07411, EC 2.5.1.141). Catalysed by heme o synthase: Ccan_00990.
* Heme O <=> Heme A. Heme O + H2O + 2 Acceptor <=> Heme A + 2 Reduced acceptor (R07412, EC 1.17.99.9). Catalysed by heme a synthase: Ccan_06740.
* 3-Phospho-D-glycerate <=> 3-Phospho-D-glyceroyl phosphate. ATP + 3-Phospho-D-glycerate <=> ADP + 3-Phospho-D-glyceroyl phosphate (R01512, EC 2.7.2.3). Catalysed by phosphoglycerate kinase: Ccan_01920.
* 3-Phospho-D-glycerate <=> 3-Phosphonooxypyruvate. 3-Phospho-D-glycerate + NAD+ <=> 3-Phosphonooxypyruvate + NADH + H+ (R01513, EC 1.1.1.95). Catalysed by D-3-phosphoglycerate dehydrogenase / 2-oxoglutarate reductase: Ccan_00570, Ccan_01990.
* L-Serine <=> Pyruvate. L-Serine <=> Pyruvate + Ammonia (R00220, EC 4.3.1.17, 4.3.1.19). Catalysed by L-serine dehydratase: Ccan_05320; threonine dehydratase: Ccan_05960.
* O-Phospho-L-serine <=> 3-Phosphonooxypyruvate. O-Phospho-L-serine + 2-Oxoglutarate <=> 3-Phosphonooxypyruvate + L-Glutamate (R04173, EC 2.6.1.52). Catalysed by phosphoserine aminotransferase: Ccan_01980.
* L-Serine <=> L-Cysteine. L-Serine + Hydrogen sulfide <=> L-Cysteine + H2O (R00891, EC 4.2.1.22). Catalysed by cystathionine beta-synthase: Ccan_10000.
* L-Serine <=> L-Cystathionine. L-Serine + L-Homocysteine <=> L-Cystathionine + H2O (R01290, EC 4.2.1.22). Catalysed by cystathionine beta-synthase: Ccan_10000.
* L-Cystathionine <=> L-Homocysteine. L-Cystathionine + H2O <=> L-Homocysteine + Ammonia + Pyruvate (R01286, EC 4.4.1.13). Catalysed by cysteine-S-conjugate beta-lyase: Ccan_08860.
* 2-Oxo-5-methylthiopentanoic acid <=> Homomethionine. 2-Oxo-5-methylthiopentanoic acid + L-Amino acid <=> Homomethionine + 2-Oxo acid (R08622, EC 2.6.1.-). Catalysed by branched-chain amino acid aminotransferase: Ccan_19910.
* 2-Phospho-D-glycerate <=> Phosphoenolpyruvate. 2-Phospho-D-glycerate <=> Phosphoenolpyruvate + H2O (R00658, EC 4.2.1.11). Catalysed by enolase 1/2/3: Ccan_04710.
* 2-Phospho-D-glycerate <=> 3-Phospho-D-glycerate (R01518, EC 5.4.2.11). Catalysed by 2,3-bisphosphoglycerate-dependent phosphoglycerate mutase: Ccan_14900.
* Ammonia <=> L-Glutamine. L-Glutamine + H2O <=> L-Glutamate + Ammonia (R00256, EC 6.3.5.5). Catalysed by carbamoyl-phosphate synthase large subunit: Ccan_06250; carbamoyl-phosphate synthase small subunit: Ccan_04690.
* L-Proline <=> (S)-1-Pyrroline-5-carboxylate. L-Proline + Quinone <=> (S)-1-Pyrroline-5-carboxylate + Hydroquinone (R01253, EC 1.5.5.2). Catalysed by proline dehydrogenase: Ccan_08680.
* CDP-diacylglycerol <=> Phosphatidylserine. CDP-diacylglycerol + L-Serine <=> CMP + Phosphatidylserine (R01800, EC 2.7.8.8). Catalysed by CDP-diacylglycerol---serine O-phosphatidyltransferase: Ccan_09710.
* Phosphatidylserine <=> Phosphatidylethanolamine. Phosphatidylserine <=> Phosphatidylethanolamine + CO2 (R02055, EC 4.1.1.65). Catalysed by phosphatidylserine decarboxylase: Ccan_07290.
* Phosphatidate <=> CDP-diacylglycerol. CTP + Phosphatidate <=> Diphosphate + CDP-diacylglycerol (R01799, EC 2.7.7.41). Catalysed by phosphatidate cytidylyltransferase: Ccan_07280.
* Phosphatidate <=> 1-Acyl-sn-glycerol 3-phosphate. Phosphatidate + CoA <=> 1-Acyl-sn-glycerol 3-phosphate + Acyl-CoA (R02241, EC 2.3.1.51). Catalysed by 1-acyl-sn-glycerol-3-phosphate acyltransferase: Ccan_15360, Ccan_20240.
* 1,2-Diacyl-sn-glycerol <=> Phosphatidate. ATP + 1,2-Diacyl-sn-glycerol <=> ADP + Phosphatidate (R02240, EC 2.7.1.107). Catalysed by diacylglycerol kinase (ATP): Ccan_05120.
* Phosphatidylcholine <=> (9Z,12Z,15Z)-Octadecatrienoic acid. Phosphatidylcholine + H2O <=> 1-Acyl-sn-glycero-3-phosphocholine + (9Z,12Z,15Z)-Octadecatrienoic acid (R07859, EC 3.1.1.4). Catalysed by phospholipase A1/A2: Ccan_17890.
* Phosphatidylcholine <=> (9Z,12Z,15Z)-Octadecatrienoic acid. Phosphatidylcholine + H2O <=> 2-Acyl-sn-glycero-3-phosphocholine + (9Z,12Z,15Z)-Octadecatrienoic acid (R07860, EC 3.1.1.32). Catalysed by phospholipase A1/A2: Ccan_17890.
* ADP <=> ATP. ATP + NDP <=> ADP + Nucleoside triphosphate (R00331, EC 2.7.4.6). Catalysed by nucleoside-diphosphate kinase: Ccan_04170.
* L-Ornithine <=> L-Glutamate 5-semialdehyde. L-Ornithine + 2-Oxoglutarate <=> L-Glutamate 5-semialdehyde + L-Glutamate (R00667, EC 2.6.1.13). Catalysed by ornithine--oxo-acid transaminase: Ccan_19440.
* sn-Glycerol 3-phosphate <=> Glycerone phosphate. sn-Glycerol 3-phosphate + NAD+ <=> Glycerone phosphate + NADH + H+ (R00842, EC 1.1.1.94). Catalysed by glycerol-3-phosphate dehydrogenase (NAD(P)+): Ccan_02310.
* sn-Glycerol 3-phosphate <=> Glycerone phosphate. sn-Glycerol 3-phosphate + NADP+ <=> Glycerone phosphate + NADPH + H+ (R00844, EC 1.1.1.94). Catalysed by glycerol-3-phosphate dehydrogenase (NAD(P)+): Ccan_02310.
* D-Ribulose 5-phosphate <=> D-Xylulose 5-phosphate (R01529, EC 5.1.3.1). Catalysed by ribulose-phosphate 3-epimerase: Ccan_11250.
* 2-Polyprenyl-6-methoxy-1,4-benzoquinone <=> 2-Polyprenyl-3-methyl-6-methoxy-1,4-benzoquinone. 2-Polyprenyl-6-methoxy-1,4-benzoquinone + S-Adenosyl-L-methionine <=> 2-Polyprenyl-3-methyl-6-methoxy-1,4-benzoquinone + S-Adenosyl-L-homocysteine (R08774). Catalysed by demethylmenaquinone methyltransferase / 2-methoxy-6-polyprenyl-1,4-benzoquinol methylase: Ccan_09040.
* D-Fructose 6-phosphate <=> D-Fructose 1,6-bisphosphate. ATP + D-Fructose 6-phosphate <=> ADP + D-Fructose 1,6-bisphosphate (R00756, EC 2.7.1.11). Catalysed by 6-phosphofructokinase 1: Ccan_10230.
* D-Fructose 1,6-bisphosphate <=> Glycerone phosphate + D-Glyceraldehyde 3-phosphate (R01068, EC 4.1.2.13). Catalysed by fructose-bisphosphate aldolase, class II: Ccan_16610.
* D-Glyceraldehyde 3-phosphate <=> Glycerone phosphate (R01015, EC 5.3.1.1). Catalysed by triosephosphate isomerase (TIM): Ccan_20660.
* D-Glyceraldehyde 3-phosphate <=> 3-Phospho-D-glyceroyl phosphate. D-Glyceraldehyde 3-phosphate + Orthophosphate + NAD+ <=> 3-Phospho-D-glyceroyl phosphate + NADH + H+ (R01061, EC 1.2.1.12). Catalysed by glyceraldehyde 3-phosphate dehydrogenase (phosphorylating): Ccan_10210.
* D-Glyceraldehyde 3-phosphate + D-Fructose 6-phosphate <=> D-Erythrose 4-phosphate + D-Xylulose 5-phosphate. D-Fructose 6-phosphate + D-Glyceraldehyde 3-phosphate <=> D-Erythrose 4-phosphate + D-Xylulose 5-phosphate (R01067, EC 2.2.1.1). Catalysed by transketolase: Ccan_13340, Ccan_13400.
* D-Glyceraldehyde 3-phosphate + Sedoheptulose 7-phosphate <=> D-Xylulose 5-phosphate + D-Ribose 5-phosphate. Sedoheptulose 7-phosphate + D-Glyceraldehyde 3-phosphate <=> D-Ribose 5-phosphate + D-Xylulose 5-phosphate (R01641, EC 2.2.1.1). Catalysed by transketolase: Ccan_13340, Ccan_13400.
* D-Ribose 5-phosphate <=> 5-Phospho-alpha-D-ribose 1-diphosphate. ATP + D-Ribose 5-phosphate <=> AMP + 5-Phospho-alpha-D-ribose 1-diphosphate (R01049, EC 2.7.6.1). Catalysed by ribose-phosphate pyrophosphokinase: Ccan_15120.
* D-Ribose 5-phosphate <=> D-Ribulose 5-phosphate (R01056, EC 5.3.1.6). Catalysed by ribose 5-phosphate isomerase B: Ccan_00350.
* D-Glyceraldehyde 3-phosphate + Sedoheptulose 7-phosphate <=> D-Erythrose 4-phosphate + D-Fructose 6-phosphate. Sedoheptulose 7-phosphate + D-Glyceraldehyde 3-phosphate <=> D-Erythrose 4-phosphate + D-Fructose 6-phosphate (R08575, EC 2.2.1.2). Catalysed by transaldolase: Ccan_05730.
* D-Fructose 6-phosphate <=> D-Fructose 1,6-bisphosphate. D-Fructose 1,6-bisphosphate + H2O <=> D-Fructose 6-phosphate + Orthophosphate (R00762, EC 3.1.3.11). Catalysed by fructose-1,6-bisphosphatase I: Ccan_02830.
* 2-Oxoadipate <=> Glutaryl-CoA. 2-Oxoadipate + CoA + NAD+ <=> Glutaryl-CoA + CO2 + NADH + H+ (R01933, EC 1.2.1.-). Catalysed by dihydrolipoyl dehydrogenase: Ccan_05180, Ccan_08480; 2-oxoglutarate dehydrogenase E2 component (dihydrolipoamide succinyltransferase): Ccan_01940, Ccan_07050.
* Indole <=> L-Tryptophan. L-Serine + Indole <=> L-Tryptophan + H2O (R00674, EC 4.2.1.20). Catalysed by tryptophan synthase beta chain: Ccan_13530.
* L-Arginine <=> Agmatine. L-Arginine <=> Agmatine + CO2 (R00566, EC 4.1.1.19). Catalysed by arginine decarboxylase: Ccan_15000.
* Agmatine <=> Putrescine. Agmatine + H2O <=> Putrescine + Urea (R01157, EC 3.5.3.11). Catalysed by agmatinase: Ccan_14980.
* Prephenate <=> 3-(4-Hydroxyphenyl)pyruvate. Prephenate + NAD+ <=> 3-(4-Hydroxyphenyl)pyruvate + CO2 + NADH + H+ (R01728, EC 1.3.1.12). Catalysed by prephenate dehydrogenase: Ccan_05360.
* Isocitrate <=> Oxalosuccinate. Isocitrate + NADP+ <=> Oxalosuccinate + NADPH + H+ (R01899, EC 1.1.1.42). Catalysed by isocitrate dehydrogenase: Ccan_12080.
* Oxalosuccinate <=> 2-Oxoglutarate. Oxalosuccinate <=> 2-Oxoglutarate + CO2 (R00268, EC 1.1.1.42). Catalysed by isocitrate dehydrogenase: Ccan_12080.
* (S)-Malate <=> Fumarate. (S)-Malate <=> Fumarate + H2O (R01082, EC 4.2.1.2). Catalysed by fumarate hydratase, class II: Ccan_08810.
* D-Glucose 1-phosphate <=> alpha-D-Glucose 6-phosphate (R00959, EC 5.4.2.2). Catalysed by phosphoglucomutase: Ccan_07910.
* alpha-D-Glucose 6-phosphate <=> beta-D-Glucose 6-phosphate (R02739, EC 5.3.1.9). Catalysed by glucose-6-phosphate isomerase: Ccan_17560.
* alpha-D-Glucose 6-phosphate <=> beta-D-Fructose 6-phosphate (R02740, EC 5.3.1.9). Catalysed by glucose-6-phosphate isomerase: Ccan_17560.
* alpha-D-Glucose 6-phosphate <=> D-Fructose 6-phosphate (R13199, EC 5.3.1.9). Catalysed by glucose-6-phosphate isomerase: Ccan_17560.
* D-Glucose 1-phosphate <=> D-Glucose 6-phosphate (R08639, EC 5.4.2.2). Catalysed by phosphoglucomutase: Ccan_07910.
* D-Glucose 6-phosphate <=> D-Fructose 6-phosphate (R00771, EC 5.3.1.9). Catalysed by glucose-6-phosphate isomerase: Ccan_17560.
* Starch <=> D-Glucose 1-phosphate. Starch + Orthophosphate <=> Amylose + D-Glucose 1-phosphate (R02111, EC 2.4.1.1). Catalysed by glycogen phosphorylase/synthase: Ccan_04060.
* Starch <=> Maltose + Dextrin. Starch <=> Dextrin + Maltose (R02112, EC 3.2.1.1). Catalysed by alpha-amylase: Ccan_22280; alpha-amylase: Ccan_04070.
* Maltodextrin <=> Maltose. Maltodextrin + H2O <=> Maltose (R11262, EC 3.2.1.1). Catalysed by alpha-amylase: Ccan_22280; alpha-amylase: Ccan_04070.
* L-Homoserine <=> O-Succinyl-L-homoserine. Succinyl-CoA + L-Homoserine <=> CoA + O-Succinyl-L-homoserine (R01777, EC 2.3.1.46). Catalysed by homoserine O-acetyltransferase/O-succinyltransferase: Ccan_19530.
* Succinate <=> Succinyl-CoA. ATP + Succinate + CoA <=> ADP + Orthophosphate + Succinyl-CoA (R00405, EC 6.2.1.5). Catalysed by succinyl-CoA synthetase alpha subunit: Ccan_03260; succinyl-CoA synthetase beta subunit: Ccan_07840.
* Succinate <=> Fumarate. Quinone + Succinate <=> Hydroquinone + Fumarate (R02164, EC 1.3.5.1). Catalysed by succinate dehydrogenase flavoprotein subunit: Ccan_02510; succinate dehydrogenase iron-sulfur subunit: Ccan_02480; succinate dehydrogenase cytochrome b subunit: Ccan_02520.
* L-Threonine <=> 2-Oxobutanoate. L-Threonine <=> 2-Oxobutanoate + Ammonia (R00996, EC 4.3.1.19). Catalysed by threonine dehydratase: Ccan_05960.
* Fe-coproporphyrin III <=> Coproporphyrin III. Fe-coproporphyrin III + 2 H+ <=> Coproporphyrin III + Fe2+ (R11329, EC 4.99.1.9). Catalysed by protoporphyrin/coproporphyrin ferrochelatase: Ccan_20610.
* Aminofructose 6-phosphate <=> Iminoerythrose 4-phosphate. Aminofructose 6-phosphate + D-Ribose 5-phosphate <=> Iminoerythrose 4-phosphate + Sedoheptulose 7-phosphate (R06590, EC 2.2.1.1). Catalysed by transketolase: Ccan_13340, Ccan_13400.
* AMP <=> ADP. ATP + AMP <=> 2 ADP (R00127, EC 2.7.4.3). Catalysed by adenylate kinase: Ccan_21790.
* IMP <=> 1-(5'-Phosphoribosyl)-5-formamido-4-imidazolecarboxamide. IMP + H2O <=> 1-(5'-Phosphoribosyl)-5-formamido-4-imidazolecarboxamide (R01127, EC 3.5.4.10). Catalysed by phosphoribosylaminoimidazolecarboxamide formyltransferase / IMP cyclohydrolase: Ccan_21700.
* IMP <=> Xanthosine 5'-phosphate. IMP + NAD+ + H2O <=> Xanthosine 5'-phosphate + NADH + H+ (R01130, EC 1.1.1.205). Catalysed by IMP dehydrogenase: Ccan_15300.
* Xanthosine 5'-phosphate <=> Xanthosine. Xanthosine 5'-phosphate + H2O <=> Xanthosine + Orthophosphate (R02719, EC 3.1.3.5). Catalysed by 5'-nucleotidase: Ccan_10790; 5'/3'-nucleotidase: Ccan_11810.
* Xanthosine <=> Xanthine. Xanthosine + Orthophosphate <=> Xanthine + alpha-D-Ribose 1-phosphate (R02297, EC 2.4.2.1). Catalysed by purine-nucleoside phosphorylase: Ccan_20750.
* L-Asparagine <=> L-Aspartate. ATP + L-Aspartate + Ammonia <=> AMP + Diphosphate + L-Asparagine (R00483, EC 6.3.1.1). Catalysed by aspartate--ammonia ligase: Ccan_13820.
* L-Asparagine <=> L-Aspartate. L-Asparagine + H2O <=> L-Aspartate + Ammonia (R00485, EC 3.5.1.1). Catalysed by L-asparaginase: Ccan_00390, Ccan_15200.
* Sulfate <=> Adenylyl sulfate. ATP + Sulfate <=> Diphosphate + Adenylyl sulfate (R00529, EC 2.7.7.4). Catalysed by sulfate adenylyltransferase subunit 1: Ccan_09130; sulfate adenylyltransferase subunit 2: Ccan_07560.
* 5-Phosphoribosylamine <=> 5-Phospho-alpha-D-ribose 1-diphosphate. 5-Phosphoribosylamine + Diphosphate + L-Glutamate <=> L-Glutamine + 5-Phospho-alpha-D-ribose 1-diphosphate + H2O (R01072, EC 2.4.2.14). Catalysed by amidophosphoribosyltransferase: Ccan_01560.
* L-Leucine <=> 4-Methyl-2-oxopentanoate. L-Leucine + 2-Oxoglutarate <=> 4-Methyl-2-oxopentanoate + L-Glutamate (R01090, EC 2.6.1.42). Catalysed by branched-chain amino acid aminotransferase: Ccan_19910.
* Butanoyl-CoA <=> Crotonoyl-CoA. Butanoyl-CoA + NAD+ <=> Crotonoyl-CoA + NADH + H+ (R01171, EC 1.3.1.44). Catalysed by enoyl-[acyl-carrier protein] reductase / trans-2-enoyl-CoA reductase (NAD+): Ccan_18140.
* alpha-D-Glucose <=> beta-D-Glucose (R01602, EC 5.1.3.3). Catalysed by aldose 1-epimerase: Ccan_05570.
* N-Acetylornithine <=> N-Acetyl-L-glutamate 5-semialdehyde. N-Acetylornithine + 2-Oxoglutarate <=> N-Acetyl-L-glutamate 5-semialdehyde + L-Glutamate (R02283, EC 2.6.1.11). Catalysed by acetylornithine/N-succinyldiaminopimelate aminotransferase: Ccan_11390.
* Prunasin <=> Mandelonitrile. Prunasin + H2O <=> Mandelonitrile + D-Glucose (R02558, EC 3.2.1.21). Catalysed by beta-glucosidase: Ccan_14070.
* Prunasin <=> Amygdalin. Prunasin + D-Glucose <=> Amygdalin + H2O (R02985, EC 3.2.1.21). Catalysed by beta-glucosidase: Ccan_14070.
* 5-Phosphoribosylamine <=> 5'-Phosphoribosylglycinamide. ATP + 5-Phosphoribosylamine + Glycine <=> ADP + Orthophosphate + 5'-Phosphoribosylglycinamide (R04144, EC 6.3.4.13). Catalysed by phosphoribosylamine---glycine ligase: Ccan_01760.
* 5'-Phosphoribosylglycinamide <=> 5'-Phosphoribosyl-N-formylglycinamide. 10-Formyltetrahydrofolate + 5'-Phosphoribosylglycinamide <=> Tetrahydrofolate + 5'-Phosphoribosyl-N-formylglycinamide (R04325, EC 2.1.2.2). Catalysed by phosphoribosylglycinamide formyltransferase 1: Ccan_00740.
* 5'-Phosphoribosyl-N-formylglycinamide <=> 2-(Formamido)-N1-(5'-phosphoribosyl)acetamidine. ATP + 5'-Phosphoribosyl-N-formylglycinamide + L-Glutamine + H2O <=> ADP + Orthophosphate + 2-(Formamido)-N1-(5'-phosphoribosyl)acetamidine + L-Glutamate (R04463, EC 6.3.5.3). Catalysed by phosphoribosylformylglycinamidine synthase: Ccan_07030.
* 2-(Formamido)-N1-(5'-phosphoribosyl)acetamidine <=> Aminoimidazole ribotide. ATP + 2-(Formamido)-N1-(5'-phosphoribosyl)acetamidine <=> ADP + Orthophosphate + Aminoimidazole ribotide (R04208, EC 6.3.3.1). Catalysed by phosphoribosylformylglycinamidine cyclo-ligase: Ccan_09490.
* Aminoimidazole ribotide <=> 5-Carboxyamino-1-(5-phospho-D-ribosyl)imidazole. ATP + Aminoimidazole ribotide + HCO3- <=> ADP + Orthophosphate + 5-Carboxyamino-1-(5-phospho-D-ribosyl)imidazole (R07404, EC 6.3.4.18). Catalysed by 5-(carboxyamino)imidazole ribonucleotide synthase: Ccan_23070.
* 5-Carboxyamino-1-(5-phospho-D-ribosyl)imidazole <=> 1-(5-Phospho-D-ribosyl)-5-amino-4-imidazolecarboxylate (R07405, EC 5.4.99.18). Catalysed by 5-(carboxyamino)imidazole ribonucleotide mutase: Ccan_17880.
* 1-(5-Phospho-D-ribosyl)-5-amino-4-imidazolecarboxylate <=> 1-(5'-Phosphoribosyl)-5-amino-4-(N-succinocarboxamide)-imidazole. ATP + 1-(5-Phospho-D-ribosyl)-5-amino-4-imidazolecarboxylate + L-Aspartate <=> ADP + Orthophosphate + 1-(5'-Phosphoribosyl)-5-amino-4-(N-succinocarboxamide)-imidazole (R04591, EC 6.3.2.6). Catalysed by phosphoribosylaminoimidazole-succinocarboxamide synthase: Ccan_19750.
* 1-(5'-Phosphoribosyl)-5-amino-4-(N-succinocarboxamide)-imidazole <=> 1-(5'-Phosphoribosyl)-5-amino-4-imidazolecarboxamide. 1-(5'-Phosphoribosyl)-5-amino-4-(N-succinocarboxamide)-imidazole <=> Fumarate + 1-(5'-Phosphoribosyl)-5-amino-4-imidazolecarboxamide (R04559, EC 4.3.2.2). Catalysed by adenylosuccinate lyase: Ccan_11730.
* 1-(5'-Phosphoribosyl)-5-amino-4-imidazolecarboxamide <=> 1-(5'-Phosphoribosyl)-5-formamido-4-imidazolecarboxamide. 10-Formyltetrahydrofolate + 1-(5'-Phosphoribosyl)-5-amino-4-imidazolecarboxamide <=> Tetrahydrofolate + 1-(5'-Phosphoribosyl)-5-formamido-4-imidazolecarboxamide (R04560, EC 2.1.2.3). Catalysed by phosphoribosylaminoimidazolecarboxamide formyltransferase / IMP cyclohydrolase: Ccan_21700.
* 2-Octaprenyl-6-methoxy-1,4-benzoquinone <=> 2-Octaprenyl-3-methyl-6-methoxy-1,4-benzoquinone. 2-Octaprenyl-6-methoxy-1,4-benzoquinone + S-Adenosyl-L-methionine <=> 2-Octaprenyl-3-methyl-6-methoxy-1,4-benzoquinone + S-Adenosyl-L-homocysteine (R04990). Catalysed by demethylmenaquinone methyltransferase / 2-methoxy-6-polyprenyl-1,4-benzoquinol methylase: Ccan_09040.
* UDP-glucose <=> Amylose. UDP-glucose + Amylose <=> UDP + Amylose (R00292, EC 2.4.1.11). Catalysed by glycogen synthase: Ccan_04080; glycogen phosphorylase/synthase: Ccan_04060.
* Enzyme N6-(dihydrolipoyl)lysine + NAD+ <=> Enzyme N6-(lipoyl)lysine + NADH + H+ (R07618, EC 1.8.1.4). Catalysed by dihydrolipoyl dehydrogenase: Ccan_05180, Ccan_08480.

## Modules complete in this genome
* Valine/isoleucine biosynthesis, pyruvate => valine / 2-oxobutanoate => isoleucine (M00019)
* C10-C20 isoprenoid biosynthesis, bacteria (M00364)
* Heme biosynthesis, plants and bacteria, glutamate => heme (M00121)
* dTDP-L-Rha biosynthesis, Glc-1P => dTDP-L-Rha (M00793)
